A KEGG organism pathway
Organism: Acinetobacter baumannii AC29 (Prokaryotes > Bacteria > other Gammaproteobacteria > Acinetobacter)
Projected from a reference pathway through KEGG orthologs, so not all of it need apply to this organism.

Reaction sequence 1
Step 1: Pyruvate + Thiamin diphosphate => 2-(alpha-Hydroxyethyl)thiamine diphosphate. Pyruvate + Thiamin diphosphate <=> 2-(alpha-Hydroxyethyl)thiamine diphosphate + CO2 (R00014, EC 1.2.4.1). Catalysed by pyruvate dehydrogenase E1 component: aceE (BL01_07275).
Step 2: 2-(alpha-Hydroxyethyl)thiamine diphosphate + Enzyme N6-(lipoyl)lysine <=> [Dihydrolipoyllysine-residue acetyltransferase] S-acetyldihydrolipoyllysine + Thiamin diphosphate (R03270, EC 1.2.4.1). Catalysed by pyruvate dehydrogenase E1 component: aceE.
Step 3: [Dihydrolipoyllysine-residue acetyltransferase] S-acetyldihydrolipoyllysine => Acetyl-CoA + Enzyme N6-(dihydrolipoyl)lysine. Acetyl-CoA + Enzyme N6-(dihydrolipoyl)lysine <=> CoA + [Dihydrolipoyllysine-residue acetyltransferase] S-acetyldihydrolipoyllysine (R02569, EC 2.3.1.12). Catalysed by pyruvate dehydrogenase E2 component (dihydrolipoyllysine-residue acetyltransferase): BL01_08205, BL01_07280.
* Alternative to steps 1-3: Pyruvate => Acetyl-CoA. Pyruvate + CoA + NAD+ <=> Acetyl-CoA + CO2 + NADH + H+ (R00209, EC 1.2.1.104). Catalysed by pyruvate dehydrogenase E1 component: aceE; dihydrolipoyl dehydrogenase: BL01_10975, BL01_05080, BL01_08200; pyruvate dehydrogenase E2 component (dihydrolipoyllysine-residue acetyltransferase): BL01_08205, BL01_07280.
Step 4: Enzyme N6-(dihydrolipoyl)lysine <=> Enzyme N6-(lipoyl)lysine. Enzyme N6-(dihydrolipoyl)lysine + NAD+ <=> Enzyme N6-(lipoyl)lysine + NADH + H+ (R07618, EC 1.8.1.4). Catalysed by dihydrolipoyl dehydrogenase: BL01_10975, BL01_05080, BL01_08200.

Reaction sequence 2
Step 1: Octanoyl-[acp] => [Lipoyl-carrier protein E2]-N6-octanoyl-L-lysine. Octanoyl-[acp] + Lipoyl-carrier protein E2 <=> [Lipoyl-carrier protein E2]-N6-octanoyl-L-lysine + Acyl-carrier protein (R12427, EC 2.3.1.181). Catalysed by lipoyl(octanoyl) transferase: BL01_05160.
Step 2: [Lipoyl-carrier protein E2]-N6-octanoyl-L-lysine => Enzyme N6-(dihydrolipoyl)lysine. [Lipoyl-carrier protein E2]-N6-octanoyl-L-lysine + [Fe-S] cluster scaffold protein carrying a [4Fe-4S]2+ cluster + 2 S-Adenosyl-L-methionine + 2 Reduced [2Fe-2S] ferredoxin + 8 H+ <=> Enzyme N6-(dihydrolipoyl)lysine + [Fe-S] cluster scaffold protein + 2 Hydrogen sulfide + 4 Fe2+ + 2 L-Methionine + 2 5'-Deoxyadenosine + 2 Oxidized [2Fe-2S] ferredoxin (R12423, EC 2.8.1.8). Catalysed by lipoyl synthase: BL01_08220, BL01_08885.
Step 3: From the substrate of step 1: Octanoyl-[acp] => [Glycine cleavage system H]-N6-octanoyl-L-lysine. Octanoyl-[acp] + Glycine cleavage system H <=> [Glycine cleavage system H]-N6-octanoyl-L-lysine + Acyl-carrier protein (R12428, EC 2.3.1.181). Catalysed by lipoyl(octanoyl) transferase: BL01_05160.
Step 4: [Glycine cleavage system H]-N6-octanoyl-L-lysine => Dihydrolipoylprotein. [Glycine cleavage system H]-N6-octanoyl-L-lysine + [Fe-S] cluster scaffold protein carrying a [4Fe-4S]2+ cluster + 2 S-Adenosyl-L-methionine + 2 Reduced [2Fe-2S] ferredoxin + 8 H+ <=> Dihydrolipoylprotein + [Fe-S] cluster scaffold protein + 2 Hydrogen sulfide + 4 Fe2+ + 2 L-Methionine + 2 5'-Deoxyadenosine + 2 Oxidized [2Fe-2S] ferredoxin (R12424, EC 2.8.1.8). Catalysed by lipoyl synthase: BL01_08220, BL01_08885.

Further reactions
* Dihydrolipoylprotein <=> Lipoylprotein. Dihydrolipoylprotein + NAD+ <=> Lipoylprotein + NADH + H+ (R03815, EC 1.8.1.4). Catalysed by dihydrolipoyl dehydrogenase: BL01_10975, BL01_05080, BL01_08200.
* 2-Oxoglutarate + Thiamin diphosphate => 3-Carboxy-1-hydroxypropyl-ThPP. 2-Oxoglutarate + Thiamin diphosphate <=> 3-Carboxy-1-hydroxypropyl-ThPP + CO2 (R00621, EC 1.2.4.2). Catalysed by 2-oxoglutarate dehydrogenase E1 component: BL01_05090.
* 3-Carboxy-1-hydroxypropyl-ThPP + Enzyme N6-(lipoyl)lysine <=> [Dihydrolipoyllysine-residue succinyltransferase] S-succinyldihydrolipoyllysine + Thiamin diphosphate (R03316, EC 1.2.4.2). Catalysed by 2-oxoglutarate dehydrogenase E1 component: BL01_05090.
* [Dihydrolipoyllysine-residue succinyltransferase] S-glutaryldihydrolipoyllysine => Enzyme N6-(dihydrolipoyl)lysine + Glutaryl-CoA. Glutaryl-CoA + Enzyme N6-(dihydrolipoyl)lysine <=> CoA + [Dihydrolipoyllysine-residue succinyltransferase] S-glutaryldihydrolipoyllysine (R02571, EC 2.3.1.61). Catalysed by 2-oxoglutarate dehydrogenase E2 component (dihydrolipoamide succinyltransferase): BL01_05085.
* [Dihydrolipoyllysine-residue succinyltransferase] S-succinyldihydrolipoyllysine => Succinyl-CoA + Enzyme N6-(dihydrolipoyl)lysine. Succinyl-CoA + Enzyme N6-(dihydrolipoyl)lysine <=> CoA + [Dihydrolipoyllysine-residue succinyltransferase] S-succinyldihydrolipoyllysine (R02570, EC 2.3.1.61). Catalysed by 2-oxoglutarate dehydrogenase E2 component (dihydrolipoamide succinyltransferase): BL01_05085.

Other genes on the map
* BL01_18800: glycine cleavage system protein H [K02437]

The pathway described above: Lipoic acid metabolism - Acinetobacter baumannii AC29
KEGG pathway abw00785
Class: Metabolism > Metabolism of cofactors and vitamins

Modules complete in this genome
* Pyruvate oxidation, pyruvate => acetyl-CoA (M00307)
* Lipoic acid biosynthesis, plants and bacteria, octanoyl-ACP => dihydrolipoyl-E2/H (M00881)
